One subsystem of AGORA2 Blautia nov ERR2221410, a genome-scale metabolic model of Blautia nov ERR2221410, version 2.01: 6 reactions and 7 genes.

1. L,L-diaminopimelate aminotransferase, EC 2.6.1.83
   LL-2,6-Diaminoheptanedioate + 2-Oxoglutarate <-> L-glutamate + H2O + H+ + 2,3,4,5-Tetrahydrodipicolinate  (cytosol)
   Genes: ERR2221410.contigs.RAST.CDS.1497

2. succinyldiaminopimelate transaminase, EC 2.6.1.17
   2-Oxoglutarate + N-Succinyl-LL-2,6-diaminoheptanedioate <-> L-glutamate + N-Succinyl-2-L-amino-6-oxoheptanedioate  (cytosol)
   Genes: ERR2221410.contigs.RAST.CDS.1119

3. diaminopimelate epimerase, EC 5.1.1.7
   LL-2,6-Diaminoheptanedioate <-> meso-2,6-Diaminoheptanedioate  (cytosol)
   Genes: ERR2221410.contigs.RAST.CDS.1081 or ERR2221410.contigs.RAST.CDS.3079

4. diaminopimelate decarboxylase, EC 4.1.1.20
   meso-2,6-Diaminoheptanedioate + H+ -> CO2 + L-lysine  (cytosol)
   Genes: ERR2221410.contigs.RAST.CDS.1320

5. lysine decarboxylase, EC 4.1.1.18
   H+ + L-lysine -> 1,5-Diaminopentane + CO2  (cytosol)
   Genes: ERR2221410.contigs.RAST.CDS.1340 or ERR2221410.contigs.RAST.CDS.912

6. L-2-Amino-6-oxopimelate conversion to 2,3,4,5-Tetrahydrodipicolinate (spontaneous)
   L-2-Amino-6-oxopimelate -> H2O + H+ + 2,3,4,5-Tetrahydrodipicolinate  (cytosol)

Genes: ERR2221410.contigs.RAST.CDS.1497, ERR2221410.contigs.RAST.CDS.1320, ERR2221410.contigs.RAST.CDS.1081, ERR2221410.contigs.RAST.CDS.3079, ERR2221410.contigs.RAST.CDS.1340, ERR2221410.contigs.RAST.CDS.912, ERR2221410.contigs.RAST.CDS.1119

Subsystem: Lysine metabolism